One subsystem of AGORA2 Escherichia coli EC1734, a genome-scale metabolic model of Escherichia coli EC1734, version 2.01: 19 reactions and 13 genes.

- L-alanine + H+ + Pimeloyl-CoA <=> 8-Amino-7-oxononanoate + CO2 + CoA in the cytosol. 8-amino-7-oxononanoate synthase (EC 2.3.1.47), no gene assigned.
- 8-Amino-7-oxononanoate + S-Adenosyl-L-methionine <=> S-Adenosyl-4-methylthio-2-oxobutanoate + 7,8-Diaminononanoate in the cytosol. adenosylmethionine-8-amino-7-oxononanoate transaminase (EC 2.6.1.62), encoded by 1005536.3.974.peg.
- ATP + CO2 + 7,8-Diaminononanoate => ADP + Dethiobiotin + 3 H+ + phosphate in the cytosol. dethiobiotin synthase (EC 6.3.3.3), encoded by 1005536.3.2230.peg or 1005536.3.978.peg.
- S-Adenosyl-L-methionine + Dethiobiotin + Sulfur => Biotin + 5-Deoxyadenosine + H+ + L-methionine in the cytosol. Biotin synthase (EC 2.8.1.6), encoded by 1005536.3.975.peg.
- Biotin amide + H2O <=> Biotin + Ammonium in the cytosol. Biotin-amide amidohydrolase, encoded by ECEC1734_RS01645 or WP_001301638.1.
- d-biotin d-sulfoxide + H+ + NADH => Biotin + H2O + NAD+ in the cytosol. Biotin sulfoxide reductase (EC 1.-.-.-), encoded by ECEC1734_RS04270 or WP_000185340.1.
- d-biotin d-sulfoxide + H+ + NADPH => Biotin + H2O + NADP+ in the cytosol. Biotin sulfoxide reductase (EC 1.-.-.-), encoded by WP_000185340.1 or ECEC1734_RS04270.
- Holocarboxylase (biotin covalent bound to Lys residue of apoC) + ATP + Bicarbonate => ADP + Carboxybiotin-carboxyl-carrier protein + H+ + phosphate in the cytosol. biotin-carboxyl-carrier-protein:carbon-dioxide ligase (ADP-forming), encoded by (ECEC1734_RS05810 and ECEC1734_RS01565 and ECEC1734_RS05815 and unknown gene) or WP_000815575.1.
- Biocytin + H2O => Biotin + L-lysine in the cytosol. Biotinidase (Biotin) (EC 3.5.1.12), encoded by WP_001301638.1 or ECEC1734_RS01645.
- S-Adenosyl-L-methionine + Malonyl-CoA => S-Adenosyl-L-homocysteine + Malonyl-CoA methyl ester in the cytosol. Malonyl-CoA methyltransferase BioC (EC 2.1.1.197), no gene assigned.
- H+ + Malonyl-[acyl-carrier protein] + Malonyl-CoA methyl ester => 3-ketoglutaryl-ACP methyl ester + CO2 + CoA in the cytosol. Malonyl-CoA condensation catalyzed by FabH, no gene assigned.
- 3-ketoglutaryl-ACP methyl ester + H+ + NADPH => 3-hydroxyglutaryl-ACP methyl ester + NADP+ in the cytosol. 3-ketoacyl-ACP-reductase (FabG), no gene assigned.
- 3-hydroxyglutaryl-ACP methyl ester => Enoylglutaryl-ACP methyl ester + H2O in the cytosol. 3-hydroxyacyl-ACP-dehydratase (FabZ), no gene assigned.
- Enoylglutaryl-ACP methyl ester + H+ + NADPH => Glutaryl-ACP methyl ester + NADP+ in the cytosol. Enoyl-ACP-reductase (FabI), no gene assigned.
- Glutaryl-ACP methyl ester + H+ + Malonyl-[acyl-carrier protein] => 3-ketopimeloyl-ACP methyl ester + acyl carrier protein + CO2 in the cytosol. Glutaryl-ACP condensation catalyzed by FabB or FabF, no gene assigned.
- 3-ketopimeloyl-ACP methyl ester + H+ + NADPH => 3-hydroxypimeloyl-ACP methyl ester + NADP+ in the cytosol. 3-ketoacyl-ACP-reductase (FabG), no gene assigned.
- 3-hydroxypimeloyl-ACP methyl ester => Enoylpimeloyl-ACP methyl ester + H2O in the cytosol. 3-hydroxyacyl-ACP-dehydratase (FabZ), no gene assigned.
- Enoylpimeloyl-ACP methyl ester + H+ + NADPH => NADP+ + Pimeloyl-ACP methyl ester in the cytosol. Enoyl-ACP-reductase (FabI), no gene assigned.
- H2O + Pimeloyl-ACP methyl ester => H+ + methanol + Pimeloyl-ACP in the cytosol. Cleavage of ester from pimeloyl-ACP methyl ester (BioH) (EC 3.1.1.85), encoded by 1005536.3.4394_4.peg.

Subsystem: Biotin metabolism